One subsystem of Path2Models BMID000000142598, a genome-scale metabolic model of Streptococcus pneumoniae SPN034156: 21 reactions and 10 genes.
The model assigns no subsystems; reactions are grouped by the KEGG pathway of their KEGG reaction, so a group may be only a fragment of its pathway. Arrows are two-way because the pipeline did not curate directions.

reaction | equation | compartment | EC | gene rule | PMID
R03898 | H2O + citraconate(2-) <=> D-erythro-3-methylmalate(2-) | intracellular | 4.2.1.35 | SPN034156_02100 | -
3-Isopropylmalate hydro-lyase | (2R,3S)-3-isopropylmalate(2-) <=> 2-isopropylmaleate(2-) + H2O | intracellular | 4.2.1.33 | SPN034156_02100 | -
2-Isopropylmalate hydro-lyase | (2S)-2-isopropylmalate(2-) <=> 2-isopropylmaleate(2-) + H2O | intracellular | 4.2.1.33 | SPN034156_02100 | -
2-Acetolactate methylmutase | 3-hydroxy-3-methyl-2-oxobutanoate <=> 2-acetyllactate | intracellular | 1.1.1.86, 5.4.99.3 | SPN034156_14850 | -
pyruvate:pyruvate acetaldehydetransferase (decarboxylating) | H(+) + 2 pyruvate <=> CO(2) + 2-acetyllactate | intracellular | 2.2.1.6, 4.1.3.18 | SPN034156_14830 or SPN034156_14840 | -
pyruvate:2-oxobutanoate acetaldehydetransferase (decarboxylating) | H(+) + 2-oxobutanoate + pyruvate <=> (S)-2-hydroxy-2-ethyl-3-oxobutanoate + CO(2) | intracellular | 2.2.1.6, 4.1.3.18 | SPN034156_14830 or SPN034156_14840 | -
(S)-2-Aceto-2-hydroxybutanoate:NADP+ oxidoreductase (isomerizing) | (S)-2-hydroxy-2-ethyl-3-oxobutanoate <=> (R)-3-hydroxy-3-methyl-2-oxopentanoate | intracellular | 1.1.1.86, 5.4.99.3 | SPN034156_14850 | -
(R)-2,3-Dihydroxy-3-methylpentanoate:NADP+ oxidoreductase (isomerizing) | H(+) + (R)-3-hydroxy-3-methyl-2-oxopentanoate + NADPH <=> (2R,3R)-2,3-dihydroxy-3-methylpentanoate + NADP(+) | intracellular | 1.1.1.86 | SPN034156_14850 | -
(R)-2,3-Dihydroxy-3-methylpentanoate hydro-lyase | H2O + (S)-3-methyl-2-oxovalerate <=> (2R,3R)-2,3-dihydroxy-3-methylpentanoate | intracellular | 4.2.1.9 | SPN034156_09590 | -
(R)-2,3-Dihydroxy-3-methylbutanoate:NADP+ oxidoreductase (isomerizing) | H(+) + 3-hydroxy-3-methyl-2-oxobutanoate + NADPH <=> NADP(+) + 2,3-dihydroxy-3-methylbutanoate | intracellular | 1.1.1.86 | SPN034156_14850 | -
2,3-Dihydroxy-3-methylbutanoate hydro-lyase | 2,3-dihydroxy-3-methylbutanoate <=> H2O + 3-methyl-2-oxobutanoate | intracellular | 4.2.1.9 | SPN034156_09590 | -
L-Valine:2-oxoglutarate aminotransferase | 3-methyl-2-oxobutanoate + L-glutamate <=> L-valine zwitterion + 2-oxoglutarate | intracellular | 2.6.1.42, 2.6.1.6 | SPN034156_00440 or SPN034156_18150 or SPN034156_08330 | -
L-Isoleucine:2-oxoglutarate aminotransferase | 2-oxoglutarate + L-isoleucine zwitterion <=> (S)-3-methyl-2-oxovalerate + L-glutamate | intracellular | 2.6.1.42, 2.6.1.67 | SPN034156_00440 or SPN034156_18150 | -
L-Isoleucine:NAD+ oxidoreductase(deaminating) | H2O + L-isoleucine zwitterion + NAD(+) <=> H(+) + NADH(2-) + NH4(+) + (S)-3-methyl-2-oxovalerate | intracellular | 1.4.1.9 | SPN034156_00440 or SPN034156_18150 | -
L-leucine:NAD+ oxidoreductase (deaminating) | H(+) + NADH(2-) + NH4(+) + 4-methyl-2-oxopentanoate <=> L-leucine zwitterion + H2O + NAD(+) | intracellular | 1.4.1.9 | SPN034156_00440 or SPN034156_18150 | -
L-Leucine:2-oxoglutarate aminotransferase | 4-methyl-2-oxopentanoate + L-glutamate <=> L-leucine zwitterion + 2-oxoglutarate | intracellular | 2.6.1.42, 2.6.1.6, 2.6.1.67 | SPN034156_00440 or SPN034156_18150 | -
L-Valine:NAD+ oxidoreductase(deaminating) | H(+) + NADH(2-) + NH4(+) + 3-methyl-2-oxobutanoate <=> L-valine zwitterion + H2O + NAD(+) | intracellular | 1.4.1.23, 1.4.1.9 | SPN034156_00440 or SPN034156_08330 or SPN034156_18150 | -
L-Valine:pyruvate aminotransferase | 3-methyl-2-oxobutanoate + L-alanine zwitterion <=> L-valine zwitterion + pyruvate | intracellular | 2.6.1.66 | SPN034156_08330 or SPN034156_00440 or SPN034156_18150 | -
L-threonine ammonia-lyase (2-oxobutanoate-forming) | NH4(+) + 2-oxobutanoate <=> L-threonine zwitterion | intracellular | 4.3.1.19 | SPN034156_14880 | -
acetyl-CoA:3-methyl-2-oxobutanoate C-acetyltransferase (thioester-hydrolysing, carboxymethyl-forming) | H2O + acetyl-CoA(4-) + 3-methyl-2-oxobutanoate <=> H(+) + CoA + (2S)-2-isopropylmalate(2-) | intracellular | 2.3.3.13, 4.1.3.12 | SPN034156_00490 | -
(R)-2-Methylmalate hydro-lyase | H2O + citraconate(2-) <=> D-citramalate(2-) | intracellular | 4.2.1.35 | SPN034156_02100 | -

Genes: SPN034156_14880, SPN034156_00440, SPN034156_18150, SPN034156_08330, SPN034156_02100, SPN034156_14850, SPN034156_00490, SPN034156_09590, SPN034156_14830, SPN034156_14840

Subsystem: Valine, leucine and isoleucine biosynthesis